Nucleotide sugar metabolism in Streptococcus mutans TCI 82
Subsystem of AGORA2 Streptococcus mutans TCI 82, a genome-scale metabolic model of Streptococcus mutans TCI 82, version 2.01. It holds 4 reactions and 9 genes.

1. CDP-3,6-dideoxy-D-glucose 2-epimerase
   CDP-3,6-dideoxy-D-glucose <=> CDP-3,6-dideoxy-D-mannose  (cytosol)
   Genes: wecB [WP_002263104.1] or K5E_RS0106465 or WP_019319480.1

2. Glucose-1-Phosphate Thymidylyltransferase, EC 2.7.7.24
   dTTP + D-Glucose 1-phosphate + H+ => dTDP-glucose(2-) + Diphosphate  (cytosol)
   Genes: rfbA [WP_002263084.1] or K5E_RS0106560

3. DTDPglucose 4, 6-Dehydratase, EC 4.2.1.46
   dTDP-glucose(2-) => dTDP-4-dehydro-6-deoxy-alpha-D-glucose(2-) + H2O  (cytosol)
   Genes: K5E_RS0106545 or WP_002263087.1

4. ATP:D-ribose-5-phosphate 1-phosphotransferase
   ATP + alpha-D-Ribose 5-phosphate <=> ADP + H+ + D-Ribose 1,5-bisphosphate  (cytosol)
   Genes: K5E_RS0104900 or WP_002262254.1

Genes: wecB, K5E_RS0106465, WP_019319480.1, rfbA, K5E_RS0106560, K5E_RS0104900, WP_002262254.1, K5E_RS0106545, WP_002263087.1